One subsystem of . (ModelSEED/MicrobiomeNotebooks), a genome-scale metabolic model of Ligilactobacillus ruminis ATCC 25644: 13 reactions and 20 genes.
The model file names no subsystems; reactions are grouped by the subsystem or pathway that their identifiers have in BiGG, VMH, KEGG or MetaCyc, so a group may be only a fragment of its pathway.

1. ATP:oxaloacetate carboxy-lyase (transphosphorylating;phosphoenolpyruvate-forming), EC 4.1.1.49
   ATP + Oxaloacetate → ADP + CO2 + Phosphoenolpyruvate  (cytosol)
   Genes: HPANHD_04195

2. ATP:pyruvate 2-O-phosphotransferase, EC 2.7.1.40
   ADP + Phosphoenolpyruvate + H+ → ATP + Pyruvate  (cytosol)
   Genes: HPANHD_06330

3. (S)-Lactate:NAD+ oxidoreductase, EC 1.1.1.27
   NAD + L-Lactate ⇌ NADH + Pyruvate + H+  (cytosol)
   Genes: HPANHD_01670 or HPANHD_01790

4. 2-phospho-D-glycerate hydro-lyase (phosphoenolpyruvate-forming), EC 4.2.1.11
   2-Phospho-D-glycerate ⇌ H2O + Phosphoenolpyruvate  (cytosol)
   Genes: HPANHD_03735

5. D-Glyceraldehyde-3-phosphate:NAD+ oxidoreductase(phosphorylating), EC 1.2.1.12, 1.2.1.59
   NAD + Phosphate + Glyceraldehyde3-phosphate ⇌ NADH + H+ + 1,3-Bisphospho-D-glycerate  (cytosol)
   Genes: HPANHD_03720

6. ATP:3-phospho-D-glycerate 1-phosphotransferase, EC 2.7.2.3
   ATP + 3-Phosphoglycerate ⇌ ADP + 1,3-Bisphospho-D-glycerate  (cytosol)
   Genes: HPANHD_03725

7. D-glyceraldehyde-3-phosphate aldose-ketose-isomerase, EC 5.3.1.1
   Glyceraldehyde3-phosphate ⇌ Glycerone-phosphate  (cytosol)
   Genes: HPANHD_03730

8. 2-Phospho-D-glycerate 2,3-phosphomutase, EC 5.4.2.1, 5.4.2.11, 5.4.2.12
   2-Phospho-D-glycerate ⇌ 3-Phosphoglycerate  (cytosol)
   Genes: HPANHD_02020 or HPANHD_07615 or HPANHD_09410 or HPANHD_09460 or HPANHD_09850 or HPANHD_02020 or HPANHD_09410

9. Ethanol:NAD+ oxidoreductase, EC 1.1.1.1, 1.1.1.71
   NAD + Ethanol ⇌ NADH + H+ + Acetaldehyde  (cytosol)
   Genes: HPANHD_03225 or HPANHD_09140 or HPANHD_09540 or HPANHD_10505

10. alpha-D-Glucose 1-phosphate 1,6-phosphomutase, EC 5.4.2.2, 5.4.2.5
   Glucose-1-phosphate ⇌ D-glucose-6-phosphate  (cytosol)
   Genes: HPANHD_03655

11. D-glucose 1-epimerase, EC 5.1.3.3
   D-Glucose ⇌ beta-D-Glucose  (cytosol)
   Genes: HPANHD_09430

12. ATP:alpha-D-glucose 6-phosphotransferase, EC 2.7.1.1, 2.7.1.2
   ATP + ALPHA-D-GLUCOSE ⇌ ADP + H+ + 6-O-phosphonato-alpha-D-glucopyranose  (cytosol)
   Genes: HPANHD_06925

13. phosphoglucose mutase, EC 5.4.2.2
   Glucose-1-phosphate ⇌ 6-O-phosphonato-alpha-D-glucopyranose  (cytosol)
   Genes: HPANHD_03655

Genes: HPANHD_04195, HPANHD_06330, HPANHD_03720, HPANHD_01670, HPANHD_01790, HPANHD_03730, HPANHD_03725, HPANHD_02020, HPANHD_07615, HPANHD_09410, HPANHD_09460, HPANHD_09850, HPANHD_03225, HPANHD_09140, HPANHD_09540, HPANHD_10505, HPANHD_03735, HPANHD_03655, HPANHD_09430, HPANHD_06925

Subsystem: Glycolysis / Gluconeogenesis